L-proline biosynthesis I in an organism or community that the file does not name
Subsystem of output_orthofinder_from_LF82 (PaulineGHG/aucomana), a genome-scale metabolic model of an organism or community that the file does not name. It holds 3 reactions and 3 genes.

1. glutamate 5-kinase
   L-glutamate + ATP -> γ-L-glutamyl 5-phosphate + ADP  (cytosol)
   Genes: SF0292

2. Gamma-glutamyl phosphate reductase
   γ-L-glutamyl 5-phosphate + NADPH + H+ -> NADP+ + L-glutamate-5-semialdehyde + phosphate  (cytosol)
   Genes: SF0293

3. Pyrroline-5-carboxylate reductase
   (S)-1-pyrroline-5-carboxylate + NAD(P)H + 2 H+ -> L-proline + NAD(P)+  (cytosol)
   Genes: SF0322